One subsystem of AGORA2 Alistipes onderdonkii DSM 19147, a genome-scale metabolic model of Alistipes onderdonkii DSM 19147, version 2.01: 30 reactions and 14 genes.

1. 3-deoxy-D-manno-octulosonic-acid 8-phosphate synthease, reversible, EC 2.5.1.55
   D-Arabinose 5-phosphate + H2O + Phosphoenolpyruvate <-> 3-Deoxy-D-manno-octulosonate 8-phosphate + phosphate  (cytosol)
   Genes: g.29550.CDS.2824

2. 3-deoxy-manno-octulosonate-8-phosphatase, EC 3.1.3.45
   H2O + 3-Deoxy-D-manno-octulosonate 8-phosphate -> 3-Deoxy-D-manno-2-octulosonate + phosphate  (cytosol)
   Genes: g.29550.CDS.2897

3. 3-deoxy-manno-octulosonate cytidylyltransferase, EC 2.7.7.38
   CTP + 3-Deoxy-D-manno-2-octulosonate -> CMP-3-deoxy-D-manno-octulosonate + Diphosphate  (cytosol)
   Genes: g.29550.CDS.2982 or g.29550.CDS.2616

4. 3-deoxy-D-manno-octulosonic acid transferase, EC 2.4.99.13
   CMP-3-deoxy-D-manno-octulosonate + KDO-lipid IV(A) <-> CMP + H+ + KDO(2)-lipid IV(A)  (cytosol)
   Genes: g.29550.CDS.3038

5. Endotoxin Synthesis (lauroyl transferase), EC 2.3.1.-
   Dodecanoyl-ACP (n-C12:0ACP) + KDO(2)-lipid IV(A) -> acyl carrier protein + KDO(2)-lipid IV(A) with laurate  (cytosol)
   Genes: g.29550.CDS.488

6. Endotoxin Synthesis (myristoyl transferase), EC 2.3.1.-
   KDO(2)-lipid IV(A) with laurate + Myristoyl-ACP (n-C14:0ACP) -> acyl carrier protein + KDO(2)-lipid (A)  (cytosol)

7. heptosyltransferase I (LPS core synthesis), EC 2.4.1.-
   ADP-L-glycero-D-manno-heptose + KDO(2)-lipid (A) -> ADP + H+ + heptosyl-kdo2-lipidA  (cytosol)

8. heptosyltransferase II (LPS core synthesis), EC 2.4.1.-
   ADP-L-glycero-D-manno-heptose + heptosyl-kdo2-lipidA -> ADP + H+ + heptosyl-heptosyl-kdo2-lipidA  (cytosol)

9. LPS heptose kinase I (LPS core synthesis), EC 2.7.1.166
   ATP + heptosyl-heptosyl-kdo2-lipidA -> ADP + H+ + phospho-heptosyl-heptosyl-kdo2-lipidA  (cytosol)

10. heptosyltransferase III (LPS core synthesis), EC 2.4.1.-
   ADP-L-glycero-D-manno-heptose + phospho-heptosyl-heptosyl-kdo2-lipidA -> ADP + H+ + heptosyl-phospho-heptosyl-heptosyl-kdo2-lipidA  (cytosol)

11. LPS heptose kinase II (LPS core synthesis), EC 2.7.1.167
   ATP + heptosyl-phospho-heptosyl-heptosyl-kdo2-lipidA -> ADP + H+ + phospho-heptosyl-phospho-heptosyl-heptosyl-kdo2-lipidA  (cytosol)

12. 3-deoxy-D-manno-octulosonic acid transferase III (LPS core biosynthesis), EC 2.4.99.12
   CMP-3-deoxy-D-manno-octulosonate + phospho-heptosyl-phospho-heptosyl-heptosyl-kdo2-lipidA -> CMP + H+ + kdo-phospho-heptosyl-phospho-heptosyl-heptosyl-kdo2-lipidA  (cytosol)

13. rhamnosyltransferase I (LPS core biosynthesis), EC 2.4.1.-
   dTDP-L-rhamnose + kdo-phospho-heptosyl-phospho-heptosyl-heptosyl-kdo2-lipidA -> dTDP + H+ + inner core oligosaccharide lipid A (E coli)  (cytosol)

14. glucosyltransferase I (LPS core synthesis), EC 2.4.1.-
   inner core oligosaccharide lipid A (E coli) + UDPglucose -> glucosyl-inner core oligosaccharide lipid A + H+ + UDP  (cytosol)

15. galactosyltransferase I (LPS core synthesis), EC 2.4.1.-
   glucosyl-inner core oligosaccharide lipid A + UDPglucose -> galactosyl-glucosyl-inner core oligosaccharide lipid A + H+ + UDP  (cytosol)

16. glucosyltransferase II (LPS core synthesis), EC 2.4.1.-
   galactosyl-glucosyl-inner core oligosaccharide lipid A + UDPglucose -> glucosyl-galactosyl-glucosyl-inner core oligosaccharide lipid A + H+ + UDP  (cytosol)

17. glucosyltransferase III (LPS core synthesis), EC 2.4.1.-
   glucosyl-galactosyl-glucosyl-inner core oligosaccharide lipid A + UDPglucose -> glucosyl-glucosyl-galactosyl-glucosyl-inner core oligosaccharide lipid A + H+ + UDP  (cytosol)

18. heptosyltransferase IV (LPS core synthesis), EC 2.4.1.56
   ADP-L-glycero-D-manno-heptose + glucosyl-glucosyl-galactosyl-glucosyl-inner core oligosaccharide lipid A -> ADP + core oligosaccharide lipid A + H+  (cytosol)

19. 3-deoxy-D-manno-octulosonic acid transferase, EC 2.4.99.12
   CMP-3-deoxy-D-manno-octulosonate + 2,3,23-Tetrakis(beta-hydroxymyristoyl)-D-glucosaminyl-1,6-beta-D-glucosamine 1,4-bisphosphate -> CMP + H+ + KDO-lipid IV(A)  (cytosol)
   Genes: g.29550.CDS.3038

20. sedoheptulose 7-phosphate isomerase (reversible), EC 5.3.1.-
   Sedoheptulose 7-phosphate <-> D-Glycero-D-manno-heptose 7-phosphate  (cytosol)

21. D-glycero-D-manno-heptose 7-phosphate kinase, EC 2.7.1.167, 2.7.7.70
   ATP + D-Glycero-D-manno-heptose 7-phosphate -> ADP + D-Glycero-D-manno-heptose 1,7-bisphosphate + H+  (cytosol)

22. D-glycero-D-manno-heptose 1,7-bisphosphate phosphatase, EC 3.1.3.82, 3.1.3.83
   D-Glycero-D-manno-heptose 1,7-bisphosphate + H2O -> D-Glycero-D-manno-heptose 1-phosphate + phosphate  (cytosol)

23. D-glycero-D-manno-hepose 1-phosphate adenyltransferase, EC 2.7.1.167, 2.7.7.70
   ATP + D-Glycero-D-manno-heptose 1-phosphate + H+ -> ADP-D-glycero-D-manno-heptose + Diphosphate  (cytosol)

24. ADP-D-glycero-D-manno-heptose epimerase, EC 5.1.3.20
   ADP-D-glycero-D-manno-heptose -> ADP-L-glycero-D-manno-heptose  (cytosol)

25. dTDP-4-dehydrorhamnose reductase, reversible, EC 1.1.1.133
   dTDP-4-dehydro-6-deoxy-L-mannose(2-) + H+ + NADPH <-> dTDP-L-rhamnose + NADP+  (cytosol)
   Genes: (g.29550.CDS.2827 or g.29550.CDS.722 or g.29550.CDS.170 or g.29550.CDS.2940) or (g.29550.CDS.722 or g.29550.CDS.170 or g.29550.CDS.2827 or g.29550.CDS.2940)

26. UDP-3-O-acetylglucosamine deacetylase, EC 3.5.1.108
   H2O + UDP-3-O-(3-hydroxytetradecanoyl)-N-acetylglucosamine -> Acetate + UDP-3-O-(3-hydroxytetradecanoyl)-D-glucosamine  (cytosol)

27. UDP-3-O-(3-hydroxymyristoyl)glucosamine acyltransferase, EC 2.3.1.191
   (R)-3-Hydroxytetradecanoyl-[acyl-carrier protein] + UDP-3-O-(3-hydroxytetradecanoyl)-D-glucosamine -> acyl carrier protein + H+ + UDP-2,3-bis(3-hydroxytetradecanoyl)glucosamine  (cytosol)
   Genes: g.29550.CDS.3121

28. Lipid A disaccaride synthase, EC 2.4.1.182
   2,3-Bis(3-hydroxytetradecanoyl)-beta-D-glucosaminyl 1-phosphate + UDP-2,3-bis(3-hydroxytetradecanoyl)glucosamine -> H+ + Lipid A Disaccharide + UDP  (cytosol)
   Genes: g.29550.CDS.2870

29. Tetraacyldisaccharide 4kinase, EC 2.7.1.130
   ATP + Lipid A Disaccharide -> ADP + H+ + 2,3,23-Tetrakis(beta-hydroxymyristoyl)-D-glucosaminyl-1,6-beta-D-glucosamine 1,4-bisphosphate  (cytosol)
   Genes: g.29550.CDS.2407

30. UDP-sugar hydrolase, EC 3.6.1.45
   H2O + UDP-2,3-bis(3-hydroxytetradecanoyl)glucosamine -> 2 H+ + 2,3-Bis(3-hydroxytetradecanoyl)-beta-D-glucosaminyl 1-phosphate + UMP  (cytosol)
   Genes: g.29550.CDS.1225

Subsystem: Lipopolysaccharide biosynthesis